One subsystem of 17453 (SBRG/Pseudomonas_putida_GEMs), a genome-scale metabolic model of an organism or community that the file does not name: 6 reactions and 7 genes.
The model file names no subsystems; reactions are grouped by the subsystem or pathway that their identifiers have in BiGG, VMH, KEGG or MetaCyc, so a group may be only a fragment of its pathway.

1. Nicotinic acid 6 Hydroxylase
   Nicotinate + 0.5 O2 → 6-Hydroxynicotinate  (cytosol)
   Genes: PP_3947 and PP_3948

2. 6 hydroxynicotinic acid monooxygenase, EC 1.14.13.114
   6-Hydroxynicotinate + 2 H+ + Nicotinamide adenine dinucleotide - reduced + O2 → CO2 + 2,5-Dihydroxypyridine + H2O + Nicotinamide adenine dinucleotide  (cytosol)
   Genes: PP_3944

3. 2 5 dihydroxypyridine dioxygenase, EC 1.13.11.9
   2,5-Dihydroxypyridine + O2 → H+ + N-Formyl maleamic acid  (cytosol)
   Genes: nicX [PP_3945]

4. N Formyl maleate deformylase, EC 3.5.1.106
   H2O + N-Formyl maleamic acid → Formate + H+ + Maleamate  (cytosol)
   Genes: PP_3943

5. Pyrazinamidase, EC 3.5.1.107
   H2O + Maleamate → Maleate + Ammonium  (cytosol)
   Genes: PP_3941

6. Maleate cis trans isomerase, EC 5.2.1.1
   Maleate ⇌ Fumarate  (cytosol)
   Genes: nicE [PP_3942]

Subsystem: Aromatic Compounds Degradation, Nicotinic acid pathway